Nitrogen cycle - Idiomarina loihiensis L2TR
KEGG pathway ilo01310
Organism: Idiomarina loihiensis L2TR (Prokaryotes > Bacteria > other Gammaproteobacteria > Idiomarina)
Genes are placed on KEGG's reference pathway by orthology. The organism may not use every step.
Class: Pathway map

[Reactions]
* Nitrite => Nitric oxide. Nitric oxide + H2O + Ferricytochrome c <=> Nitrite + Ferrocytochrome c + H+ (R00783, EC 1.7.2.1). Catalysed by nitrite reductase (NO-forming): IL0762.
* Nitrite => Nitric oxide. Nitric oxide + H2O + Oxidized azurin <=> Nitrite + Reduced azurin + H+ (R00785, EC 1.7.2.1). Catalysed by nitrite reductase (NO-forming): IL0762.
* Nitric oxide => Nitrous oxide. 2 Nitric oxide + 2 Ferrocytochrome c + 2 H+ <=> Nitrous oxide + 2 Ferricytochrome c + H2O (R00294, EC 1.7.2.5). Catalysed by nitric oxide reductase subunit B: IL0186.
